Pathway: Quorum sensing - Francisella tularensis subsp. novicida F6168
KEGG pathway ftd02024
Organism: Francisella tularensis subsp. novicida F6168 (Prokaryotes > Bacteria > other Gammaproteobacteria > Francisella)
Derived from the reference map by orthology, which does not show that the pathway is active here.
Class: Cellular Processes > Cellular community - prokaryotes

[Interactions and regulation (reference wiring, genes placed by orthology)]
  AS84_876 [qseC] activates AS84_1037 [qseB] and AS84_774 [kdpE] by phosphorylation.

[Genes]
  hfq (AS84_1471): RNA chaperone Hfq [K03666]
  trpE (AS84_705): anthranilate synthase component I [K01657; EC 4.1.3.27]
  trpG (AS84_706): anthranilate synthase component II [K01658; EC 4.1.3.27]
  AS84_1717: glutamine amidotransferase of anthranilate synthase/aminodeoxychorismate synthase family protein [K01658; EC 4.1.3.27]
  AS84_1698: 3-deoxy-7-phosphoheptulonate synthase [K01626; EC 2.5.1.54]
  AS84_876: his Kinase A domain protein [K07645; EC 2.7.13.3]
  AS84_1037: hypothetical protein [K07666]
  AS84_774: hypothetical protein [K07667]
  AS84_787: glutamate decarboxylase [K01580; EC 4.1.1.15]
  AS84_963: amino acid permease family protein [K20265]
  AS84_970: amino acid permease family protein [K20265]
  AS84_1692: amino acid permease family protein [K20265]
  AS84_107: amino acid permease family protein [K20265]
  AS84_387: amino acid permease family protein [K20265]
  AS84_1239: AMP-binding enzyme family protein [K01897; EC 6.2.1.3]
  AS84_1069: AMP-binding enzyme family protein [K01897; EC 6.2.1.3]
  AS84_1648: ferric uptake regulator family protein [K09823]
  ribD (AS84_600): riboflavin biosynthesis protein RibD [K11752; EC 3.5.4.26, 1.1.1.193]
  AS84_902: bacterial extracellular solute-binding s, 5 Middle family protein [K15580]
  oppB (AS84_903): oligopeptide transport system permease protein oppB [K15581]
  AS84_904: binding--dependent transport system inner membrane component family protein [K15582]
  AS84_905: hypothetical protein [K15583]
  AS84_906: hypothetical protein [K10823]
  yidC (AS84_641): membrane protein insertase, YidC/Oxa1 family, N-terminal domain [K03217]
  secE (AS84_923): preprotein translocase, SecE subunit [K03073]
  secG (AS84_860): preprotein translocase, SecG subunit [K03075]
  secY (AS84_450): preprotein translocase, SecY subunit [K03076]
  yajC (AS84_1425): preprotein translocase, YajC subunit [K03210]
  secA (AS84_1870): preprotein translocase, SecA subunit [K03070; EC 7.4.2.8]
  ftsY (AS84_898): signal recognition particle-docking protein FtsY [K03110]
  secB (AS84_992): protein-export chaperone SecB [K03071]
  secB (AS84_593): protein-export chaperone SecB [K03071]
  ffh (AS84_1697): signal recognition particle protein [K03106; EC 3.6.5.4]
  AS84_624: phosphoesterase family protein [K01114; EC 3.1.4.3]
